Valine, leucine and isoleucine biosynthesis in an organism or community that the file does not name
Subsystem of Bifidobacterium_6 (cgj-tang/MAMBO_MCMC_run), a genome-scale metabolic model of an organism or community that the file does not name. It holds 9 reactions and 7 genes.
The model file names no subsystems; reactions are grouped by the subsystem or pathway that their identifiers have in BiGG, VMH, KEGG or MetaCyc, so a group may be only a fragment of its pathway.

reaction | equation | compartment | EC | gene rule | PMID
3-Carboxy-3-hydroxy-4-methylpentanoate 3-methyl-2-oxobutanoate-lyase | H2O + Acetyl-CoA + 3-Methyl-2-oxobutanoate → CoA + H+ + 2-Isopropylmalate | cytosol_0 | 2.3.3.13, 4.1.3.12 | kb|g.26958.CDS.1355 | -
2-Isopropylmalate hydro-lyase | 2-Isopropylmalate ⇌ H2O + 2-Isopropylmaleate | cytosol_0 | 4.2.1.33 | (kb|g.26958.CDS.958) or (kb|g.26958.CDS.1237) | -
3-Isopropylmalate hydro-lyase | 3-Isopropylmalate ⇌ H2O + 2-Isopropylmaleate | cytosol_0 | 4.2.1.33 | (kb|g.26958.CDS.1237) and (kb|g.26958.CDS.958) | -
2 3 Dihydroxy 3 methylpentanoate hydro lyase | 2,3-Dihydroxy-3-methylvalerate → H2O + 3MOP | cytosol_0 | 4.2.1.9 | kb|g.26958.CDS.1137 | -
3-Isopropylmalate:NAD+ oxidoreductase | NAD + 3-Isopropylmalate ⇌ NADH + H+ + 2-isopropyl-3-oxosuccinate | cytosol_0 | 1.1.1.85 | kb|g.26958.CDS.1164 | -
2-Oxo-4-methyl-3-carboxypentanoate decarboxylation | H+ + 2-isopropyl-3-oxosuccinate → CO2 + 4MOP | cytosol_0 | - | unknown gene | -
2 3 Dihydroxy 3 methylpentanoate NADP oxidoreductase | NADP + 2,3-Dihydroxy-3-methylvalerate ⇌ NADPH + H+ + (R)-3-Hydroxy-3-methyl-2-oxopentanoate | cytosol_0 | 1.1.1.86 | (kb|g.26958.CDS.30) or (kb|g.26958.CDS.375) | -
(S)-2-Aceto-2-hydroxybutanoate:NADP+ oxidoreductase (isomerizing) | 2-Aceto-2-hydroxybutanoate ⇌ (R)-3-Hydroxy-3-methyl-2-oxopentanoate | cytosol_0 | 1.1.1.86, 5.4.99.3 | (kb|g.26958.CDS.30) or (kb|g.26958.CDS.375) | -
2 3 Dihydroxy 3 methylbutanoate NADP oxidoreductase | NADP + 2,3-Dihydroxy-isovalerate ⇌ NADPH + H+ + 2-Oxo-3-hydroxyisovalerate | cytosol_0 | 1.1.1.86 | (kb|g.26958.CDS.30) or (kb|g.26958.CDS.375) | -

Genes: kb|g.26958.CDS.1355, kb|g.26958.CDS.1137, kb|g.26958.CDS.1164, kb|g.26958.CDS.30, kb|g.26958.CDS.375, kb|g.26958.CDS.958, kb|g.26958.CDS.1237